AGORA2 Escherichia coli 2864350: Glycerophospholipid metabolism (part 2 of 2)
Organism: Escherichia coli 2864350
205 reactions and 75 genes.

reaction | equation | compartment | EC | gene rule | PMID
G3PATI14: isotetradecanoyl-glycerol-3-phosphate O-acyltransferase | Glycerol 3-phosphate + H+ + fa1coa,Iso-C14:0 CoA Isotetradecanoyl-CoA → 1-isotetradecanoyl-sn-glycerol 3-phosphate (12-methyl-tridecanoyl, iso-C14) + CoA | cytosol | 2.3.1.15 | (WP_001272796.1 or EC2864350_RS24115) or (EC2864350_RS08070 and EC2864350_RS18560) | -
ACOAAGPATI14: isotetradecanoyl-1-acylglycerol-3-phosphate O-acyltransferase | 1-isotetradecanoyl-sn-glycerol 3-phosphate (12-methyl-tridecanoyl, iso-C14) + fa1coa,Iso-C14:0 CoA Isotetradecanoyl-CoA → CoA + H+ + 1,2-diisotetradecanoyl-sn-glycerol 3-phosphate (12-methyl-tridecanoyl, iso-C14) | cytosol | 2.3.1.51 | WP_000965712.1 or EC2864350_RS18355 | -
DASYNI14: isotetradecanoyl-phosphatidate cytidylyltransferase | CTP + H+ + 1,2-diisotetradecanoyl-sn-glycerol 3-phosphate (12-methyl-tridecanoyl, iso-C14) → CDP-1,2-diisotetradecanoylglycerol (12-methyl-tridecanoyl, iso-C14) + Diphosphate | cytosol | 2.7.7.41 | EC2864350_RS09755 or WP_000922446.1 or EC2864350_RS03180 | -
PGSAI14: isotetradecanoyl-CDPdiacylglycerolsn-glycerol-3-phosphate 3-phosphatidyltransferase | CDP-1,2-diisotetradecanoylglycerol (12-methyl-tridecanoyl, iso-C14) + Glycerol 3-phosphate → CMP + H+ + Phosphatidylglycerophosphate (12-methyltridecanoyl, iso-C14) | cytosol | 2.7.8.5 | WP_001160187.1 or EC2864350_RS09750 or EC2864350_RS12250 | -
PGPPI14: isotetradecanoyl-Phosphatidylglycerophosphate phosphohydrolase | H2O + Phosphatidylglycerophosphate (12-methyltridecanoyl, iso-C14) → Phosphatidylglycerol (12-methyltridecanoyl, iso-C14) + phosphate | cytosol | 3.1.3.27 | (EC2864350_RS04450 or WP_000154044.1) or (EC2864350_RS09240 or WP_001256538.1) | -
PSSAI14: isotetradecanoyl-CDPdiacylglycerol-serine O-phosphatidyltransferase | CDP-1,2-diisotetradecanoylglycerol (12-methyl-tridecanoyl, iso-C14) + L-serine → CMP + H+ + Phosphatidylserine (12-methyl-tridecanoyl, iso-C14) | cytosol | 2.7.8.8 | EC2864350_RS15820 | -
PSDI14: isotetradecanoyl-phosphatidylserine decarboxylase | H+ + Phosphatidylserine (12-methyl-tridecanoyl, iso-C14) → CO2 + Phosphatidylethanolamine (12-methyl-tridecanoyl, iso-C14) | cytosol | 4.1.1.65 | EC2864350_RS24805 | -
G3PATI15: isopentadecanoyl-glycerol-3-phosphate O-acyltransferase | Glycerol 3-phosphate + H+ + fa3coa,Iso-C15:0 CoA Isopentadecanoyl-CoA → 1-isopentadecanoyl-sn-glycerol 3-phosphate (13-methyl-tetradecanoyl, iso-C15) + CoA | cytosol | 2.3.1.15 | (WP_001272796.1 or EC2864350_RS24115) or (EC2864350_RS18560 and EC2864350_RS08070) | -
ACOAAGPATI15: isopentadecanoyl-1-acylglycerol-3-phosphate O-acyltransferase | 1-isopentadecanoyl-sn-glycerol 3-phosphate (13-methyl-tetradecanoyl, iso-C15) + fa3coa,Iso-C15:0 CoA Isopentadecanoyl-CoA → CoA + H+ + 1,2-diisopentadecanoyl-sn-glycerol 3-phosphate (13-methyl-tetradecanoyl, iso-C15) | cytosol | 2.3.1.51 | WP_000965712.1 or EC2864350_RS18355 | -
DASYNI15: isopentadecanoyl-phosphatidate cytidylyltransferase | CTP + H+ + 1,2-diisopentadecanoyl-sn-glycerol 3-phosphate (13-methyl-tetradecanoyl, iso-C15) → CDP-1,2-diisopentadecanoylglycerol (13-methyl-tetradecanoyl, iso-C15) + Diphosphate | cytosol | 2.7.7.41 | EC2864350_RS03180 or WP_000922446.1 or EC2864350_RS09755 | -
PGSAI15: isopentadecanoyl-CDPdiacylglycerolsn-glycerol-3-phosphate 3-phosphatidyltransferase | CDP-1,2-diisopentadecanoylglycerol (13-methyl-tetradecanoyl, iso-C15) + Glycerol 3-phosphate → CMP + H+ + Phosphatidylglycerophosphate (13-methyltetradecanoyl, iso-C15) | cytosol | 2.7.8.5 | WP_001160187.1 or EC2864350_RS12250 or EC2864350_RS09750 | -
PGPPI15: isopentadecanoyl-Phosphatidylglycerophosphate phosphohydrolase | H2O + Phosphatidylglycerophosphate (13-methyltetradecanoyl, iso-C15) → Phosphatidylglycerol (13-methyltetradecanoyl, iso-C15) + phosphate | cytosol | 3.1.3.27 | (WP_000154044.1 or EC2864350_RS04450) or (WP_001256538.1 or EC2864350_RS09240) | -
PSSAI15: isopentadecanoyl-CDPdiacylglycerol-serine O-phosphatidyltransferase | CDP-1,2-diisopentadecanoylglycerol (13-methyl-tetradecanoyl, iso-C15) + L-serine → CMP + H+ + Phosphatidylserine (13-methyl-tetradecanoyl, iso-C15) | cytosol | 2.7.8.8 | EC2864350_RS15820 | -
PSDI15: isopentadecanoyl-phosphatidylserine decarboxylase | H+ + Phosphatidylserine (13-methyl-tetradecanoyl, iso-C15) → CO2 + Phosphatidylethanolamine (13-methyl-tetradecanoyl, iso-C15) | cytosol | 4.1.1.65 | EC2864350_RS24805 | -
G3PATI16: isohexadecanoyl-glycerol-3-phosphate O-acyltransferase | Glycerol 3-phosphate + H+ + fa6coa,Iso-C16:0 CoA Isohexadecanoyl-CoA → 1-isohexadecanoyl-sn-glycerol 3-phosphate (14-methyl-pentadecanoyl, iso-C16) + CoA | cytosol | 2.3.1.15 | (WP_001272796.1 or EC2864350_RS24115) or (EC2864350_RS18560 and EC2864350_RS08070) | -
ACOAAGPATI16: isohexadecanoyl-1-acylglycerol-3-phosphate O-acyltransferase | 1-isohexadecanoyl-sn-glycerol 3-phosphate (14-methyl-pentadecanoyl, iso-C16) + fa6coa,Iso-C16:0 CoA Isohexadecanoyl-CoA → CoA + H+ + 1,2-diisohexadecanoyl-sn-glycerol 3-phosphate (14-methyl-pentadecanoyl, iso-C16) | cytosol | 2.3.1.51 | WP_000965712.1 or EC2864350_RS18355 | -
DASYNI16: isohexadecanoyl-phosphatidate cytidylyltransferase | CTP + H+ + 1,2-diisohexadecanoyl-sn-glycerol 3-phosphate (14-methyl-pentadecanoyl, iso-C16) → CDP-1,2-diisohexadecanoylglycerol (14-methyl-pentadecanoyl, iso-C16) + Diphosphate | cytosol | 2.7.7.41 | WP_000922446.1 or EC2864350_RS03180 or EC2864350_RS09755 | -
PGSAI16: isohexadecanoyl-CDPdiacylglycerolsn-glycerol-3-phosphate 3-phosphatidyltransferase | CDP-1,2-diisohexadecanoylglycerol (14-methyl-pentadecanoyl, iso-C16) + Glycerol 3-phosphate → CMP + H+ + Phosphatidylglycerophosphate (14-methylpentadecanoyl, iso-C16) | cytosol | 2.7.8.5 | EC2864350_RS12250 or WP_001160187.1 or EC2864350_RS09750 | -
PGPPI16: isohexadecanoyl-Phosphatidylglycerophosphate phosphohydrolase | H2O + Phosphatidylglycerophosphate (14-methylpentadecanoyl, iso-C16) → Phosphatidylglycerol (14-methylpentadecanoyl, iso-C16) + phosphate | cytosol | 3.1.3.27 | (EC2864350_RS04450 or WP_000154044.1) or (WP_001256538.1 or EC2864350_RS09240) | -
PSSAI16: isohexadecanoyl-CDPdiacylglycerol-serine O-phosphatidyltransferase | CDP-1,2-diisohexadecanoylglycerol (14-methyl-pentadecanoyl, iso-C16) + L-serine → CMP + H+ + Phosphatidylserine (14-methyl-pentadecanoyl, iso-C16) | cytosol | 2.7.8.8 | EC2864350_RS15820 | -
PSDI16: isohexadecanoyl-phosphatidylserine decarboxylase | H+ + Phosphatidylserine (14-methyl-pentadecanoyl, iso-C16) → CO2 + Phosphatidylethanolamine (14-methyl-pentadecanoyl, iso-C16) | cytosol | 4.1.1.65 | EC2864350_RS24805 | -
G3PATI17: isoheptadecanoyl-glycerol-3-phosphate O-acyltransferase | Glycerol 3-phosphate + fa11coa, Iso-C17:0 CoA Isoheptadecanoyl-CoA → 1-isoheptadecanoyl-sn-glycerol 3-phosphate (15-methyl-hexadecanoyl, iso-C17) + CoA | cytosol | 2.3.1.15 | (EC2864350_RS24115 or WP_001272796.1) or (EC2864350_RS08070 and EC2864350_RS18560) | -
ACOAAGPATI17: isoheptadecanoyl-1-acylglycerol-3-phosphate O-acyltransferase | 1-isoheptadecanoyl-sn-glycerol 3-phosphate (15-methyl-hexadecanoyl, iso-C17) + fa11coa, Iso-C17:0 CoA Isoheptadecanoyl-CoA → CoA + 1,2-diisoheptadecanoyl-sn-glycerol 3-phosphate (15-methyl-hexadecanoyl, iso-C17) | cytosol | 2.3.1.51 | WP_000965712.1 or EC2864350_RS18355 | -
DASYNI17: isoheptadecanoyl-phosphatidate cytidylyltransferase | CTP + H+ + 1,2-diisoheptadecanoyl-sn-glycerol 3-phosphate (15-methyl-hexadecanoyl, iso-C17) → CDP-1,2-diisoheptadecanoylglycerol (15-methyl-hexadecanoyl, iso-C17) + Diphosphate | cytosol | 2.7.7.41 | EC2864350_RS03180 or WP_000922446.1 or EC2864350_RS09755 | -
PGSAI17: isoheptadecanoyl-CDPdiacylglycerolsn-glycerol-3-phosphate 3-phosphatidyltransferase | CDP-1,2-diisoheptadecanoylglycerol (15-methyl-hexadecanoyl, iso-C17) + Glycerol 3-phosphate → CMP + H+ + Phosphatidylglycerophosphate (15-methyl-hexadecanoyl, iso-C17) | cytosol | 2.7.8.5 | WP_001160187.1 or EC2864350_RS12250 or EC2864350_RS09750 | -
PGPPI17: isoheptadecanoyl-Phosphatidylglycerophosphate phosphohydrolase | H2O + Phosphatidylglycerophosphate (15-methyl-hexadecanoyl, iso-C17) → Phosphatidylglycerol (15-methyl-hexadecanoyl, iso-C17) + phosphate | cytosol | 3.1.3.27 | (WP_000154044.1 or EC2864350_RS04450) or (EC2864350_RS09240 or WP_001256538.1) | -
PSSAI17: isoheptadecanoyl-CDPdiacylglycerol-serine O-phosphatidyltransferase | CDP-1,2-diisoheptadecanoylglycerol (15-methyl-hexadecanoyl, iso-C17) + L-serine → CMP + H+ + Phosphatidylserine (15-methyl-hexadecanoyl, iso-C17) | cytosol | 2.7.8.8 | EC2864350_RS15820 | -
PSDI17: isoheptadecanoyl-phosphatidylserine decarboxylase | H+ + Phosphatidylserine (15-methyl-hexadecanoyl, iso-C17) → CO2 + Phosphatidylethanolamine (15-methyl-hexadecanoyl, iso-C17) | cytosol | 4.1.1.65 | EC2864350_RS24805 | -
G3PCT: glycerol-3-phosphate cytidylyltransferase | CTP + Glycerol 3-phosphate + H+ → CDPglycerol + Diphosphate | cytosol | 2.7.7.39 | WP_000859525.1 or EC2864350_RS03575 | -
G3PD1: Glycerol-3-Phosphate Dehydrogenase (NAD) | Glycerol 3-phosphate + NAD+ ⇌ Dihydroxyacetone phosphate + H+ + NADH | cytosol | 1.1.1.94 | EC2864350_RS21410 or EC2864350_RS21410 | -
ALKP: Alkaline Phosphatase | Dihydroxyacetone phosphate + H2O → glycerone + phosphate | cytosol | 3.1.3.1 | (EC2864350_RS04270 or WP_001402062.1) or WP_000114275.1 | -
GPOAT: Acyl-CoA:glycerone-phosphate O-acyltransferase | Acyl coenzyme A + Dihydroxyacetone phosphate ⇌ 1-acylglycerone 3-phosphate(2-) + CoA + H+ | cytosol | - | EC2864350_RS23810 or WP_001122789.1 | -
G3PD2: glycerol-3-phosphate dehydrogenase (NADP) | Glycerol 3-phosphate + NADP+ → Dihydroxyacetone phosphate + H+ + NADPH | cytosol | 1.1.1.94 | EC2864350_RS21410 or EC2864350_RS21410 | -
G3PD5: glycerol-3-phosphate dehydrogenase (ubiquinone-8) | Glycerol 3-phosphate + Ubiquinone-8 → Dihydroxyacetone phosphate + Ubiquinol-8 | cytosol | 1.1.99.5 | WP_000448139.1 | -
G3PD6: glycerol-3-phosphate dehydrogenase (menaquinone-8) | Glycerol 3-phosphate + Menaquinone 8 → Dihydroxyacetone phosphate + Menaquinol 8 | cytosol | 1.1.99.5 | EC2864350_RS20380 or ((EC2864350_RS14065 or WP_000857257.1) and (EC2864350_RS14070 or WP_001209902.1)) | -
G3PD7: glycerol-3-phosphate dehydrogenase (demethylmenaquinone-8) | 2-Demethylmenaquinone 8 + Glycerol 3-phosphate → 2-Demethylmenaquinol 8 + Dihydroxyacetone phosphate | cytosol | 1.1.99.5 | EC2864350_RS20380 or ((EC2864350_RS14065 or WP_000857257.1) and (WP_001209902.1 or EC2864350_RS14070)) | -
G3PD8i: glycerol 3 phosphate dehydrogenase FAD irreversible | FAD + Glycerol 3-phosphate → Dihydroxyacetone phosphate + FADH2 | cytosol | - | (EC2864350_RS14070 or WP_001209902.1) or EC2864350_RS20380 or (WP_000857257.1 or EC2864350_RS14065) or WP_000448139.1 | -
r0245: Glycerol:NADP+ Oxidoreductase | Glycerol + NADP+ ⇌ D-Glyceraldehyde + H+ + NADPH | cytosol | 1.1.1.72 | WP_001058807.1 | -
PSSA140: Phosphatidylserine syntase (n-C14:0) | CDP-1,2-ditetradecanoylglycerol + L-serine → CMP + H+ + phosphatidylserine (ditetradecanoyl, n-C14:0) | cytosol | 2.7.8.8 | EC2864350_RS15820 | -
PSD140: Phosphatidylserine decarboxylase (n-C14:0) | H+ + phosphatidylserine (ditetradecanoyl, n-C14:0) → CO2 + phosphatidylethanolamine (ditetradecanoyl, n-C14:0) | cytosol | 4.1.1.65 | EC2864350_RS24805 | -
ALAAH: N-Acyl-L-amino-acid amidohydrolase | N-Acyl-L-amino acid + H2O ⇌ R total + H+ + L-2-Amino acid | cytosol | - | WP_001277801.1 | -
CHCOAL: 6-carboxyhexanoate-CoA ligase | ATP + CoA + Pimelate → AMP + Pimeloyl-CoA + Diphosphate | cytosol | 6.2.1.14 | - | -
DAGK120: diacylglycerol kinase (n-C12:0) | 1,2-Diacyl-sn-glycerol (didodecanoyl, n-C12:0) + ATP → ADP + H+ + 1,2-didodecanoyl-sn-glycerol 3-phosphate | cytosol | 2.7.1.107 | EC2864350_RS24120 or WP_000002907.1 | -
DAGK140: diacylglycerol kinase (n-C14:0) | 1,2-Diacyl-sn-glycerol (ditetradecanoyl, n-C14:0) + ATP → ADP + H+ + 1,2-ditetradecanoyl-sn-glycerol 3-phosphate | cytosol | 2.7.1.107 | WP_000002907.1 or EC2864350_RS24120 | -
DAGK141: diacylglycerol kinase (n-C14:1) | 1,2-Diacyl-sn-glycerol (ditetradec-7-enoyl, n-C14:1) + ATP → ADP + H+ + 1,2-ditetradec-7-enoyl-sn-glycerol 3-phosphate | cytosol | 2.7.1.107 | WP_000002907.1 or EC2864350_RS24120 | -
DAGK160: diacylglycerol kinase (n-C16:0) | 1,2-Diacyl-sn-glycerol (dihexadecanoyl, n-C16:0) + ATP → ADP + H+ + 1,2-dihexadecanoyl-sn-glycerol 3-phosphate | cytosol | 2.7.1.107 | EC2864350_RS24120 or WP_000002907.1 | -
DAGK161: diacylglycerol kinase (n-C16:1) | 1,2-Diacyl-sn-glycerol (dihexadec-9-enoyl, n-C16:1) + ATP → ADP + H+ + 1,2-dihexadec-9-enoyl-sn-glycerol 3-phosphate | cytosol | 2.7.1.107 | EC2864350_RS24120 or WP_000002907.1 | -
DAGK180: diacylglycerol kinase (n-C18:0) | 1,2-Diacyl-sn-glycerol (dioctadecanoyl, n-C18:0) + ATP → ADP + H+ + 1,2-dioctadecanoyl-sn-glycerol 3-phosphate | cytosol | 2.7.1.107 | WP_000002907.1 or EC2864350_RS24120 | -
DAGK181: diacylglycerol kinase (n-C18:1) | 1,2-Diacyl-sn-glycerol (dioctadec-11-enoyl, n-C18:1) + ATP → ADP + H+ + 1,2-dioctadec-11-enoyl-sn-glycerol 3-phosphate | cytosol | 2.7.1.107 | EC2864350_RS24120 or WP_000002907.1 | -
EPCTX: Ethanolamine-Phosphate Cytidylyltransferase | (2-Aminoethyl)phosphonate + CTP + H+ → CMP-2-aminoethylphosphonate + Diphosphate | cytosol | 2.7.7.14 | EC2864350_RS05400 | -
GPDDA1: Glycerophosphodiester Phosphodiesterase (Glycerophosphocholine) | sn-Glycero-3-phosphocholine + H2O → Choline + Glycerol 3-phosphate + H+ | cytosol | 3.1.4.2, 3.1.4.46 | (WP_000779091.1 or WP_000073590.1 or EC2864350_RS20495) or EC2864350_RS14055 | -
CHOLDH: Choline dehydrogenase (NADP) | Choline + NADP+ ⇌ betaine aldehyde + H+ + NADPH | cytosol | - | EC2864350_RS21315 or EC2864350_RS09030 or WP_000855625.1 or EC2864350_RS25320 or WP_000737352.1 or EC2864350_RS10115 or EC2864350_RS04010 | -
HMR_0634: Phosphatidylcholine:Sterol O-Acyltransferase | cholesterol + Phosphatidylcholine → lysophosphatidylcholine + cholesterol ester | cytosol | 2.3.1.43 | WP_000524972.1 or EC2864350_RS06275 or WP_000118822.1 | -
LPCHOL23AM: Lysolecithin 2,3-acylmutase | 2-Acyl-Sn-Glycero-3-Phosphocholine ⇌ lysophosphatidylcholine | cytosol | - | EC2864350_RS19170 or WP_000071151.1 | -
IAHDGK: anteisoheptadecanoyl-Diacylglycerol kinase | 1,2-Dianteisoheptadecanoyl-sn-glycerol + ATP → ADP + H+ + 1,2-dianteisoheptadecanoyl-sn-glycerol 3-phosphate (14-methyl-hexadecanoyl, anteiso-C17) | cytosol | 2.7.1.107 | WP_000002907.1 or EC2864350_RS24120 | -
IAPDGK: anteisopentadecanoyl-Diacylglycerol kinase | 1,2-Dianteisopentadecanoyl-sn-glycerol + ATP → ADP + H+ + 1,2-dianteisopentadecanoyl-sn-glycerol 3-phosphate (12-methyl-tetradecanoyl, anteiso-C15) | cytosol | 2.7.1.107 | EC2864350_RS24120 or WP_000002907.1 | -
IHDGK: isoheptadecanoyl-Diacylglycerol kinase | 1,2-Diisoheptadecanoyl-sn-glycerol + ATP → ADP + H+ + 1,2-diisoheptadecanoyl-sn-glycerol 3-phosphate (15-methyl-hexadecanoyl, iso-C17) | cytosol | 2.7.1.107 | WP_000002907.1 or EC2864350_RS24120 | -
IHXDGK: isohexadecanoyl-Diacylglycerol kinase | 1,2-Diisohexadecanoyl-sn-glycerol + ATP → ADP + H+ + 1,2-diisohexadecanoyl-sn-glycerol 3-phosphate (14-methyl-pentadecanoyl, iso-C16) | cytosol | 2.7.1.107 | WP_000002907.1 or EC2864350_RS24120 | -
IPDGK: isopentadecanoyl-Diacylglycerol kinase | 1,2-Diisopentadecanoyl-sn-glycerol + ATP → ADP + H+ + 1,2-diisopentadecanoyl-sn-glycerol 3-phosphate (13-methyl-tetradecanoyl, iso-C15) | cytosol | 2.7.1.107 | EC2864350_RS24120 or WP_000002907.1 | -
ITDGK: isotetradecanoyl-Diacylglycerol kinase | 1,2-Diisotetradecanoyl-sn-glycerol + ATP → ADP + H+ + 1,2-diisotetradecanoyl-sn-glycerol 3-phosphate (12-methyl-tridecanoyl, iso-C14) | cytosol | 2.7.1.107 | WP_000002907.1 or EC2864350_RS24120 | -
LPLIPAL1E120: Lysophospholipase L1 (2-acylglycerophosphoethanolamine, n-C12:0) | 1-Acyl-sn-glycero-3-phosphoethanolamine (n-C12:0) + H2O → laurate + sn-Glycero-3-phosphoethanolamine + H+ | cytosol | 3.1.1.5 | EC2864350_RS22530 or WP_000487654.1 | -
GPDDA2: Glycerophosphodiester phosphodiesterase (Glycerophosphoethanolamine) | sn-Glycero-3-phosphoethanolamine + H2O → Ethanolamine + Glycerol 3-phosphate + H+ | cytosol | 3.1.4.46 | (EC2864350_RS20495 or WP_000779091.1 or WP_000073590.1) or EC2864350_RS14055 | -
LPLIPAL1E140: Lysophospholipase L1 (2-acylglycerophosphoethanolamine, n-C14:0) | 1-Acyl-sn-glycero-3-phosphoethanolamine (n-C14:0) + H2O → sn-Glycero-3-phosphoethanolamine + H+ + tetradecanoate (n-C14:0) | cytosol | 3.1.1.5 | WP_000487654.1 or EC2864350_RS22530 | -
LPLIPAL1E141: Lysophospholipase L1 (2-acylglycerophosphoethanolamine, n-C14:1) | 1-Acyl-sn-glycero-3-phosphoethanolamine (n-C14:1) + H2O → sn-Glycero-3-phosphoethanolamine + H+ + tetradecenoate (n-C14:1) | cytosol | 3.1.1.5 | EC2864350_RS22530 or WP_000487654.1 | -
LPLIPAL1E160: Lysophospholipase L1 (2-acylglycerophosphoethanolamine, n-C16:0) | 1-Acyl-sn-glycero-3-phosphoethanolamine (n-C16:0) + H2O → sn-Glycero-3-phosphoethanolamine + H+ + Hexadecanoate (n-C16:0) | cytosol | 3.1.1.5 | WP_000487654.1 or EC2864350_RS22530 | -
LPLIPAL1E161: Lysophospholipase L1 (2-acylglycerophosphoethanolamine, n-C16:1) | 1-Acyl-sn-glycero-3-phosphoethanolamine (n-C16:1) + H2O → sn-Glycero-3-phosphoethanolamine + H+ + Hexadecenoate (n-C16:1) | cytosol | 3.1.1.5 | EC2864350_RS22530 or WP_000487654.1 | -
LPLIPAL1E180: Lysophospholipase L1 (2-acylglycerophosphoethanolamine, n-C18:0) | 1-Acyl-sn-glycero-3-phosphoethanolamine (n-C18:0) + H2O → sn-Glycero-3-phosphoethanolamine + H+ + octadecanoate (n-C18:0) | cytosol | 3.1.1.5 | WP_000487654.1 or EC2864350_RS22530 | -
LPLIPAL1E181: Lysophospholipase L1 (2-acylglycerophosphoethanolamine, n-C18:1) | 1-Acyl-sn-glycero-3-phosphoethanolamine (n-C18:1) + H2O → sn-Glycero-3-phosphoethanolamine + H+ + octadecenoate (n-C18:1) | cytosol | 3.1.1.5 | WP_000487654.1 or EC2864350_RS22530 | -
LPLIPAL1G120: Lysophospholipase L1 (2-acylglycerophosphoglycerol, n-C12:0) | 1-Acyl-sn-glycero-3-phosphoglycerol (n-C12:0) + H2O → laurate + Glycerophosphoglycerol + H+ | cytosol | 3.1.1.5 | WP_000487654.1 or EC2864350_RS22530 | -
GPDDA4: Glycerophosphodiester phosphodiesterase (Glycerophosphoglycerol) | Glycerophosphoglycerol + H2O → Glycerol 3-phosphate + Glycerol + H+ | cytosol | 3.1.4.46 | (EC2864350_RS20495 or WP_000779091.1 or WP_000073590.1) or EC2864350_RS14055 | -
LPLIPAL1G140: Lysophospholipase L1 (2-acylglycerophosphoglycerol, n-C14:0) | 1-Acyl-sn-glycero-3-phosphoglycerol (n-C14:0) + H2O → Glycerophosphoglycerol + H+ + tetradecanoate (n-C14:0) | cytosol | 3.1.1.5 | EC2864350_RS22530 or WP_000487654.1 | -
LPLIPAL1G141: Lysophospholipase L1 (2-acylglycerophosphoglycerol, n-C14:1) | 1-Acyl-sn-glycero-3-phosphoglycerol (n-C14:1) + H2O → Glycerophosphoglycerol + H+ + tetradecenoate (n-C14:1) | cytosol | 3.1.1.5 | WP_000487654.1 or EC2864350_RS22530 | -
LPLIPAL1G160: Lysophospholipase L1 (2-acylglycerophosphoglycerol, n-C16:0) | 1-Acyl-sn-glycero-3-phosphoglycerol (n-C16:0) + H2O → Glycerophosphoglycerol + H+ + Hexadecanoate (n-C16:0) | cytosol | 3.1.1.5 | WP_000487654.1 or EC2864350_RS22530 | -
LPLIPAL1G161: Lysophospholipase L1 (2-acylglycerophosphoglycerol, n-C16:1) | 1-Acyl-sn-glycero-3-phosphoglycerol (n-C16:1) + H2O → Glycerophosphoglycerol + H+ + Hexadecenoate (n-C16:1) | cytosol | 3.1.1.5 | EC2864350_RS22530 or WP_000487654.1 | -
LPLIPAL1G180: Lysophospholipase L1 (2-acylglycerophosphoglycerol, n-C18:0) | 1-Acyl-sn-glycero-3-phosphoglycerol (n-C18:0) + H2O → Glycerophosphoglycerol + H+ + octadecanoate (n-C18:0) | cytosol | 3.1.1.5 | EC2864350_RS22530 or WP_000487654.1 | -
LPLIPAL1G181: Lysophospholipase L1 (2-acylglycerophosphoglycerol, n-C18:1) | 1-Acyl-sn-glycero-3-phosphoglycerol (n-C18:1) + H2O → Glycerophosphoglycerol + H+ + octadecenoate (n-C18:1) | cytosol | 3.1.1.5 | WP_000487654.1 or EC2864350_RS22530 | -
LPLIPAL2A120: Lysophospholipase L2 (2-acylglycerophosphotidate, n-C12:0) | 2-dodecanoyl-sn-glycerol 3-phosphate + H2O → laurate + Glycerol 3-phosphate + 2 H+ | cytosol | 3.1.1.5 | EC2864350_RS22530 or WP_000487654.1 | -
LPLIPAL2A140: Lysophospholipase L2 (2-acylglycerophosphotidate, n-C14:0) | 2-tetradecanoyl-sn-glycerol 3-phosphate + H2O → Glycerol 3-phosphate + 2 H+ + tetradecanoate (n-C14:0) | cytosol | 3.1.1.5 | WP_000487654.1 or EC2864350_RS22530 | -
LPLIPAL2A141: Lysophospholipase L2 (2-acylglycerophosphotidate, n-C14:1) | 2-tetradec-7-enoyl-sn-glycerol 3-phosphate + H2O → Glycerol 3-phosphate + 2 H+ + tetradecenoate (n-C14:1) | cytosol | 3.1.1.5 | EC2864350_RS22530 or WP_000487654.1 | -
LPLIPAL2A160: Lysophospholipase L2 (2-acylglycerophosphotidate, n-C16:0) | 2-hexadecanoyl-sn-glycerol 3-phosphate + H2O → Glycerol 3-phosphate + 2 H+ + Hexadecanoate (n-C16:0) | cytosol | 3.1.1.5 | WP_000487654.1 or EC2864350_RS22530 | -
LPLIPAL2A161: Lysophospholipase L2 (2-acylglycerophosphotidate, n-C16:1) | 2-hexadec-9-enoyl-sn-glycerol 3-phosphate + H2O → Glycerol 3-phosphate + 2 H+ + Hexadecenoate (n-C16:1) | cytosol | 3.1.1.5 | WP_000487654.1 or EC2864350_RS22530 | -
LPLIPAL2A180: Lysophospholipase L2 (2-acylglycerophosphotidate, n-C18:0) | 2-octadecanoyl-sn-glycerol 3-phosphate + H2O → Glycerol 3-phosphate + 2 H+ + octadecanoate (n-C18:0) | cytosol | 3.1.1.5 | EC2864350_RS22530 or WP_000487654.1 | -
LPLIPAL2A181: Lysophospholipase L2 (2-acylglycerophosphotidate, n-C18:1) | 2-octadec-11-enoyl-sn-glycerol 3-phosphate + H2O → Glycerol 3-phosphate + 2 H+ + octadecenoate (n-C18:1) | cytosol | 3.1.1.5 | EC2864350_RS22530 or WP_000487654.1 | -
LPLIPAL2E120: Lysophospholipase L2 (2-acylglycerophosphoethanolamine, n-C12:0) | 2-Acyl-sn-glycero-3-phosphoethanolamine (n-C12:0) + H2O → laurate + sn-Glycero-3-phosphoethanolamine + H+ | cytosol | 3.1.1.5 | EC2864350_RS22530 or WP_000487654.1 | -
LPLIPAL2E140: Lysophospholipase L2 (2-acylglycerophosphoethanolamine, n-C14:0) | 2-Acyl-sn-glycero-3-phosphoethanolamine (n-C14:0) + H2O → sn-Glycero-3-phosphoethanolamine + H+ + tetradecanoate (n-C14:0) | cytosol | 3.1.1.5 | EC2864350_RS22530 or WP_000487654.1 | -
LPLIPAL2E141: Lysophospholipase L2 (2-acylglycerophosphoethanolamine, n-C14:1) | 2-Acyl-sn-glycero-3-phosphoethanolamine (n-C14:1) + H2O → sn-Glycero-3-phosphoethanolamine + H+ + tetradecenoate (n-C14:1) | cytosol | 3.1.1.5 | WP_000487654.1 or EC2864350_RS22530 | -
LPLIPAL2E160: Lysophospholipase L2 (2-acylglycerophosphoethanolamine, n-C16:0) | 2-Acyl-sn-glycero-3-phosphoethanolamine (n-C16:0) + H2O → sn-Glycero-3-phosphoethanolamine + H+ + Hexadecanoate (n-C16:0) | cytosol | 3.1.1.5 | WP_000487654.1 or EC2864350_RS22530 | -
LPLIPAL2E161: Lysophospholipase L2 (2-acylglycerophosphoethanolamine, n-C16:1) | 2-Acyl-sn-glycero-3-phosphoethanolamine (n-C16:1) + H2O → sn-Glycero-3-phosphoethanolamine + H+ + Hexadecenoate (n-C16:1) | cytosol | 3.1.1.5 | EC2864350_RS22530 or WP_000487654.1 | -
LPLIPAL2E180: Lysophospholipase L2 (2-acylglycerophosphoethanolamine, n-C18:0) | 2-Acyl-sn-glycero-3-phosphoethanolamine (n-C18:0) + H2O → sn-Glycero-3-phosphoethanolamine + H+ + octadecanoate (n-C18:0) | cytosol | 3.1.1.5 | WP_000487654.1 or EC2864350_RS22530 | -
LPLIPAL2E181: Lysophospholipase L2 (2-acylglycerophosphoethanolamine, n-C18:1) | 2-Acyl-sn-glycero-3-phosphoethanolamine (n-C18:1) + H2O → sn-Glycero-3-phosphoethanolamine + H+ + octadecenoate (n-C18:1) | cytosol | 3.1.1.5 | WP_000487654.1 or EC2864350_RS22530 | -
LPLIPAL2G120: Lysophospholipase L2 (2-acylglycerophosphoglycerol, n-C12:0) | 2-Acyl-sn-glycero-3-phosphoglycerol (n-C12:0) + H2O → laurate + Glycerophosphoglycerol + H+ | cytosol | 3.1.1.5 | EC2864350_RS22530 or WP_000487654.1 | -
LPLIPAL2G140: Lysophospholipase L2 (2-acylglycerophosphoglycerol, n-C14:0) | 2-Acyl-sn-glycero-3-phosphoglycerol (n-C14:0) + H2O → Glycerophosphoglycerol + H+ + tetradecanoate (n-C14:0) | cytosol | 3.1.1.5 | WP_000487654.1 or EC2864350_RS22530 | -
LPLIPAL2G141: Lysophospholipase L2 (2-acylglycerophosphoglycerol, n-C14:1) | 2-Acyl-sn-glycero-3-phosphoglycerol (n-C14:1) + H2O → Glycerophosphoglycerol + H+ + tetradecenoate (n-C14:1) | cytosol | 3.1.1.5 | WP_000487654.1 or EC2864350_RS22530 | -
LPLIPAL2G160: Lysophospholipase L2 (2-acylglycerophosphoglycerol, n-C16:0) | 2-Acyl-sn-glycero-3-phosphoglycerol (n-C16:0) + H2O → Glycerophosphoglycerol + H+ + Hexadecanoate (n-C16:0) | cytosol | 3.1.1.5 | EC2864350_RS22530 or WP_000487654.1 | -
LPLIPAL2G161: Lysophospholipase L2 (2-acylglycerophosphoglycerol, n-C16:1) | 2-Acyl-sn-glycero-3-phosphoglycerol (n-C16:1) + H2O → Glycerophosphoglycerol + H+ + Hexadecenoate (n-C16:1) | cytosol | 3.1.1.5 | WP_000487654.1 or EC2864350_RS22530 | -
LPLIPAL2G180: Lysophospholipase L2 (2-acylglycerophosphoglycerol, n-C18:0) | 2-Acyl-sn-glycero-3-phosphoglycerol (n-C18:0) + H2O → Glycerophosphoglycerol + H+ + octadecanoate (n-C18:0) | cytosol | 3.1.1.5 | EC2864350_RS22530 or WP_000487654.1 | -
LPLIPAL2G181: Lysophospholipase L2 (2-acylglycerophosphoglycerol, n-C18:1) | 2-Acyl-sn-glycero-3-phosphoglycerol (n-C18:1) + H2O → Glycerophosphoglycerol + H+ + octadecenoate (n-C18:1) | cytosol | 3.1.1.5 | EC2864350_RS22530 or WP_000487654.1 | -
SERPEAPH: Serine-phosphoethanolamine ethanolaminephosphohydrolase | H2O + Serine phosphoethanolamine ⇌ O-phosphonatoethanaminium(1-) + H+ + L-serine | cytosol | - | EC2864350_RS17850 or EC2864350_RS18415 | -
PETHCT: Phosphoethanolamine Cytidyltransferase | CTP + O-phosphonatoethanaminium(1-) + H+ → CDP-ethanolamine(1-) + Diphosphate | cytosol | 2.7.7.14 | EC2864350_RS05400 | -
AGLPET: Alkyl Acylglycerol Phosphoethanolamine Transferase | 1-alkyl 2-acylglycerol + CDP-ethanolamine(1-) + H+ → 1-alkyl 2-acylglycerol 3-phosphoethanolamine + CMP + H2O | cytosol | - | EC2864350_RS02745 or WP_000964131.1 | -
r0480: S-Adenosyl-L-Methionine:Ethanolamine-Phosphate N-Methyltransferase | S-Adenosyl-L-methionine + O-phosphonatoethanaminium(1-) ⇌ N-methylethanolaminium phosphate(1-) + S-Adenosyl-L-homocysteine + H+ | cytosol | 2.1.1.103 | WP_000139052.1 | -
MEAPCT: CTP:N-methylethanolamine-phosphate cytidylyltransferase | N-methylethanolaminium phosphate(1-) + CTP + H+ ⇌ CDP-N-methylethanolamine + Diphosphate | cytosol | - | EC2864350_RS16445 or WP_000246138.1 | -